AGORA2 Escherichia coli KTE17: Unassigned
Organism: Escherichia coli KTE17
5 reactions and 10 genes.

- ATP + H+ + Propionate -> Propinol adenylate + Diphosphate in the cytosol. Propanoate:CoA ligase (AMP-forming) irreversible, encoded by WP_001523682.1 or WE1_RS21390.
- Propinol adenylate + CoA <-> AMP + H+ + Propanoyl-CoA in the cytosol. Propinol Adenylate:Coa Ligase (AMP-Forming) Ec:6.2.1.17 Ec:6.2.1.1, encoded by WP_001523682.1 or WE1_RS21390. MetaNetX MNXR5630.
- ATP + D-glycerate -> 3-Phospho-D-glycerate + ADP + H+ in the cytosol. ATP:(R)-Glycerate 3-Phosphotransferase Ec:2.7.1.31, encoded by (WE1_RS17310 or WP_001523874.1 or WE1_RS20085 or WP_001295840.1) or (WE1_RS12480 or WE1_RS08260 or WP_001296097.1). MetaNetX MNXR2756.
- Isocitrate + NADP+ <-> oxalatosuccinate(3-) + H+ + NADPH in the cytosol. Isocitrate:NADP+ Oxidoreductase (Decarboxylating) Ec:1.1.1.42, encoded by WE1_RS14620. KEGG R01899; MetaNetX MNXR105340.
- oxalatosuccinate(3-) + H+ -> 2-Oxoglutarate + CO2 in the cytosol. Oxalosuccinate:NADP+ Oxidoreductase (Decarboxylating) Ec:1.1.1.42, encoded by WE1_RS14620. KEGG R00268; MetaNetX MNXR105305.

Genes: WE1_RS14620, WP_001523682.1, WE1_RS21390, WE1_RS17310, WP_001523874.1, WE1_RS20085, WP_001295840.1, WE1_RS12480, WE1_RS08260, WP_001296097.1